One subsystem of AGORA2 Escherichia coli O111 H8 str CFSAN001632, a genome-scale metabolic model of Escherichia coli O111 H8 str CFSAN001632, version 2.01: 33 reactions and 41 genes.

1. 6-phospho-beta-glucosidase, EC 3.2.1.86
   Water + Salicin 6-phosphate => 2-(Hydroxymethyl)phenol + D-Glucose 6-phosphate  (cytosol)
   Genes: CFSAN001632_RS04230 or CFSAN001632_RS21070 or CFSAN001632_RS06030

2. alpha-D-Glucose 6-phosphate ketol-isomerase, EC 5.3.1.9
   D-Glucose 6-phosphate <=> beta-D-glucose 6-phosphate  (cytosol)
   Genes: CFSAN001632_RS04900

3. beta-D-Glucose 6-phosphate ketol-isomerase, EC 5.3.1.9
   beta-D-glucose 6-phosphate <=> D-Fructose 6-phosphate  (cytosol)
   Genes: CFSAN001632_RS04900

4. Phosphofructokinase, EC 2.7.1.11
   ATP + D-Fructose 6-phosphate => ADP + D-Fructose 1,6-bisphosphate + proton  (cytosol)
   Genes: 1232154.3.3275_23.peg or 1232154.3.4378_22.peg

5. Fructose-Bisphosphate Aldolase, EC 4.1.2.13
   D-Fructose 1,6-bisphosphate <=> Dihydroxyacetone phosphate + Glyceraldehyde 3-phosphate  (cytosol)
   Genes: 1232154.3.3536_4.peg or 1232154.3.4600_5.peg

6. Triose-Phosphate Isomerase, EC 5.3.1.1
   Dihydroxyacetone phosphate <=> Glyceraldehyde 3-phosphate  (cytosol)
   Genes: 1232154.3.4382_45.peg

7. Glyceraldehyde-3-Phosphate Dehydrogenase, EC 1.2.1.12, 1.2.1.59
   Glyceraldehyde 3-phosphate + Nicotinamide adenine dinucleotide + hydrogenphosphate <=> 3-Phospho-D-glyceroyl phosphate + proton + Nicotinamide adenine dinucleotide - reduced  (cytosol)
   Genes: 1232154.3.2140_11.peg

8. Acylphosphatase, EC 3.6.1.7
   3-Phospho-D-glyceroyl phosphate + Water => 3-Phospho-D-glycerate + proton + hydrogenphosphate  (cytosol)
   Genes: CFSAN001632_RS20380

9. Phosphoglycerate Kinase, EC 2.7.2.3
   3-Phospho-D-glycerate + ATP <=> 3-Phospho-D-glyceroyl phosphate + ADP  (cytosol)
   Genes: 1232154.3.4601_30.peg

10. Phosphoglycerate Mutase, EC 5.4.2.1, 5.4.2.11, 5.4.2.12
   D-Glycerate 2-phosphate <=> 3-Phospho-D-glycerate  (cytosol)
   Genes: 1232154.3.2586_33.peg or 1232154.3.5234_33.peg

11. Fructose-Bisphosphatase, EC 3.1.3.11
   D-Fructose 1,6-bisphosphate + Water => D-Fructose 6-phosphate + hydrogenphosphate  (cytosol)
   Genes: 1232154.3.1102_8.peg or 1232154.3.4388_10.peg or 1232154.3.4610_10.peg

12. Glucose-6-Phosphate Isomerase, EC 5.3.1.9
   D-Glucose 6-phosphate <=> D-Fructose 6-phosphate  (cytosol)
   Genes: 1232154.3.4430_27.peg

13. phosphoglucomutase, EC 5.4.2.2
   beta D-Glucose 1-phosphate <=> beta-D-glucose 6-phosphate  (cytosol)
   Genes: CFSAN001632_RS15340

14. Phosphoglucomutase, EC 5.4.2.2, 5.4.2.5, 5.4.2.8
   D-Glucose 1-phosphate <=> D-Glucose 6-phosphate  (cytosol)
   Genes: CFSAN001632_RS23600

15. Salicin 6 phosphate glucohydrolase, EC 3.2.1.86
   Water + Salicin 6-phosphate => 2-(Hydroxymethyl)phenol + beta-D-glucose 6-phosphate  (cytosol)
   Genes: CFSAN001632_RS07610 or (CFSAN001632_RS04230 or CFSAN001632_RS21070 or CFSAN001632_RS06030)

16. Arbutin 6-phosphate glucohydrolase, EC 3.2.1.86
   Arbutin 6-phosphate + Water => D-Glucose 6-phosphate + Hydroquinone  (cytosol)
   Genes: CFSAN001632_RS21070 or CFSAN001632_RS04230 or CFSAN001632_RS06030

17. Arbutin 6-phosphate glucohydrolase, EC 3.2.1.86
   Arbutin 6-phosphate + Water => beta-D-glucose 6-phosphate + Hydroquinone  (cytosol)
   Genes: CFSAN001632_RS07610 or (CFSAN001632_RS04230 or CFSAN001632_RS21070 or CFSAN001632_RS06030)

18. Acetyl Coenzyme A Synthetase, EC 6.2.1.1
   Acetate + ATP + Coenzyme A => Acetyl-CoA + AMP + Diphosphate  (cytosol)
   Genes: CFSAN001632_RS06525

19. pyruvate dehydrogenase (dihydrolipoamide) reversible, EC 2.3.1.12
   S-Acetyldihydrolipoamide + Coenzyme A <=> Acetyl-CoA + dihydrolipoamide  (cytosol)
   Genes: CFSAN001632_RS00535

20. pyruvate dehydrogenase (dihydrolipoamide dehydrogenase), EC 1.8.1.4
   dihydrolipoamide + Nicotinamide adenine dinucleotide => proton + lipoamide + Nicotinamide adenine dinucleotide - reduced  (cytosol)
   Genes: CFSAN001632_RS00530 or CFSAN001632_RS00530 or CFSAN001632_RS07830

21. alcohol dehydrogenase (ethanol), EC 1.1.1.1, 1.1.1.71
   Ethanol + Nicotinamide adenine dinucleotide <=> Acetaldehyde + proton + Nicotinamide adenine dinucleotide - reduced  (cytosol)
   Genes: CFSAN001632_RS20710 or CFSAN001632_RS21425 or CFSAN001632_RS11945 or CFSAN001632_RS14605 or CFSAN001632_RS03275

22. 6-phospho-beta-glucosidase, EC 3.2.1.86
   6-Phospho-beta-D-glucosyl-(1,4)-D-glucose + Water => D-Glucose 6-phosphate + D-glucose  (cytosol)
   Genes: CFSAN001632_RS21070 or CFSAN001632_RS04230 or CFSAN001632_RS06030

23. aldose 1-epimerase (glucose), reversible, EC 5.1.3.3
   beta D-glucose <=> D-glucose  (cytosol)
   Genes: CFSAN001632_RS13480

24. Hexokinase (D-Glucose:ATP), EC 2.7.1.1, 2.7.1.2
   ATP + D-glucose => ADP + D-Glucose 6-phosphate + proton  (cytosol)
   Genes: CFSAN001632_RS02575

25. Enolase, EC 4.2.1.11
   D-Glycerate 2-phosphate <=> Water + Phosphoenolpyruvate  (cytosol)
   Genes: 1232154.3.3909_3.peg

26. Pyruvate Kinase, EC 2.7.1.40
   ADP + proton + Phosphoenolpyruvate => ATP + Pyruvate  (cytosol)
   Genes: 1232154.3.1990_36.peg or 1232154.3.2720_36.peg

27. L-Lactate Dehydrogenase, EC 1.1.1.27
   L-lactate + Nicotinamide adenine dinucleotide <=> proton + Nicotinamide adenine dinucleotide - reduced + Pyruvate  (cytosol)
   Genes: CFSAN001632_RS05455

28. phosphoenolpyruvate synthase, EC 2.7.9.2
   ATP + Water + Pyruvate => AMP + 2 proton + Phosphoenolpyruvate + hydrogenphosphate  (cytosol)
   Genes: CFSAN001632_RS12735

29. fructose-1-phosphate kinase, EC 2.7.1.56
   ATP + D-Fructose 1-phosphate => ADP + D-Fructose 1,6-bisphosphate + proton  (cytosol)
   Genes: unknown gene and CFSAN001632_RS08650

30. Glucose-1-phosphatase, irreversible
   D-Glucose 1-phosphate + Water => D-glucose + hydrogenphosphate  (cytosol)
   Genes: CFSAN001632_RS18570

31. glucose-1-phosphate adenylyltransferase, EC 2.7.7.27
   ATP + D-Glucose 1-phosphate + proton => ADP alpha-D-glucoside(2-) + Diphosphate  (cytosol)
   Genes: CFSAN001632_RS17585 and unknown gene

32. ATPD-glucose 6-phosphotransferase, EC 2.7.1.1
   ATP + beta D-glucose => ADP + beta-D-glucose 6-phosphate + proton  (cytosol)
   Genes: CFSAN001632_RS02575

33. Phosphofructokinase, EC 2.7.1.11
   ATP + D-Tagatose 6-phosphate => ADP + proton + D-Tagatose 1,6-biphosphate  (cytosol)
   Genes: (unknown gene and CFSAN001632_RS08650) or CFSAN001632_RS05125

Subsystem: Glycolysis/gluconeogenesis